Lactobacillus parabuchneri strain FAM23281 (Tjmoutinho/Lactobacillus): superpathway of chorismate metabolism
Organism: Lentilactobacillus parabuchneri
3 reactions and 1 gene.
The model file names no subsystems; reactions are grouped by the subsystem or pathway that their identifiers have in BiGG, VMH, KEGG or MetaCyc, so a group may be only a fragment of its pathway.

1. GTP 7,8-8,9-dihydrolase, EC 3.5.4.16
   H2O + GTP => Formate + H+ + 7,8-Dihydroneopterin 3'-triphosphate  (cytosol)
   Genes: 152331__SBML_DOT!SBML_DOT__peg_._2172

2. 1,4-dihydroxy-2-naphthoate octaprenyltransferase, EC 2.5.1.74
   1-4-Dihydroxy-2-naphthoate + Farnesylfarnesylgeraniol => CO2 + PPi + 2-Demethylmenaquinol 8  (cytosol)

3. S-adenosylmethione:2-demthylmenaquinole methyltransferase (menaquinone 8), EC 2.1.1.163
   S-Adenosyl-L-methionine + 2-Demethylmenaquinol 8 => S-Adenosyl-homocysteine + H+ + Menaquinol 8  (cytosol)